One subsystem of bin.4.permissive (franciscozorrilla/metaGEM), a genome-scale metabolic model of an organism or community that the file does not name: 3 reactions and 1 gene.
The model file names no subsystems; reactions are grouped by the subsystem or pathway that their identifiers have in BiGG, VMH, KEGG or MetaCyc, so a group may be only a fragment of its pathway.

1. ITP:cytidine 5'-phosphotransferase, EC 2.7.1.48
   Cytidine + ITP → CMP + H+ + IDP  (cytosol)

2. Pyruvate kinase(5), EC 2.7.1.40
   H+ + IDP + Phosphoenolpyruvate → ITP + Pyruvate  (cytosol)
   Genes: NODE_23_length_9516_cov_2_711764

3. Uridine kinase (ITP:Uridine), EC 2.7.1.48
   ITP + Uridine → H+ + IDP + UMP  (cytosol)

Subsystem: Pyrimidine metabolism